R_gnavus (DriesClose/Validation-PaRMMoSaHN): glutathione-glutaredoxin redox reactions
Organism: an organism or community that the file does not name
3 reactions.

1. Glutathione:protein-disulfide oxidoreductase, EC 1.8.4.2
   2 GSH + Insulin ⇌ Oxidized glutathione + Insulin dithiol  (cytosol)

2. Glutathione:protein-disulfide oxidoreductase, EC 1.8.4.2
   Oxidized glutathione + Protein dithiol ⇌ 2 GSH + Protein disulfide  (cytosol)
   KEGG R03915; MetaNetX MNXR100445

3. glutaredoxin reductase, EC 1.8.4.2
   2 GSH + glutaredoxin (oxidized) ⇌ Oxidized glutathione + glutaredoxin (reduced)  (cytosol)